One subsystem of AGORA2 Escherichia coli KTE76, a genome-scale metabolic model of Escherichia coli KTE76, version 2.01: 4 reactions and 6 genes.

reaction | equation | compartment | EC | gene rule | PMID
Adenine Phosphoribosyltransferase | Adenine + 5-Phospho-alpha-D-ribose 1-diphosphate => AMP + Diphosphate | cytosol | 2.4.2.7, 2.4.2.8 | A1UO_RS22390 or WP_000127356.1 | -
Guanine Phosphoribosyltransferase | Guanine + 5-Phospho-alpha-D-ribose 1-diphosphate => GMP + Diphosphate | cytosol | 2.4.2.22, 2.4.2.7, 2.4.2.8 | A1UO_RS00395 or A1UO_RS23385 | -
Hypoxanthine Phosphoribosyltransferase (Hypoxanthine) | Hypoxanthine + 5-Phospho-alpha-D-ribose 1-diphosphate => IMP + Diphosphate | cytosol | 2.4.2.8 | A1UO_RS00395 | -
uracil phosphoribosyltransferase | 5-Phospho-alpha-D-ribose 1-diphosphate + uracil => Diphosphate + UMP | cytosol | 2.4.2.9 | unknown gene and (WP_001295473.1 or A1UO_RS11930) | -

Subsystem: Nucleotide salvage pathway